Streptomycin biosynthesis - Bacillus thuringiensis BMB171
KEGG pathway btb00521
Organism: Bacillus thuringiensis BMB171 (Prokaryotes > Bacteria > Bacilli > Bacillus)
Derived from the reference map by orthology, which does not show that the pathway is active here.
Class: Metabolism > Biosynthesis of other secondary metabolites

Streptomycin is an aminocyclitol-aminoglycoside antibiotic produced by Streptomyces griseus. Streptomycin consists of aminocyclitol (streptidine), 6-deoxyhexose (streptose), and N-methyl-L-glucosamine moieties, which are formed by independent biosynthetic pathways. All of the moieties are derived from D-glucose. The streptidine moiety is synthesized via myo-inositol, which is then oxidized at C-1 and transaminated to give scyllo-inosamine. After phosphorylation, the compound is transamidinated by arginine. The same procedure is repeated at the C-3 position. The streptose moiety is made from D-glucose via a dTDP-glucose pathway. The exact biosynthetic route for the N-methyl-L-glucosamine moiety is unknown, though the biosynthetic gene cluster have been proposed.

dTDP-L-Rha biosynthesis, Glc-1P => dTDP-L-Rha (module M00793, complete in this genome):
1. D-Glucose 1-phosphate => dTDP-glucose. dTTP + D-Glucose 1-phosphate <=> Diphosphate + dTDP-glucose (R02328, EC 2.7.7.24). Catalysed by glucose-1-phosphate thymidylyltransferase: BMB171_C1072, BMB171_C4865.
2. dTDP-glucose => dTDP-4-oxo-6-deoxy-D-glucose. dTDP-glucose <=> dTDP-4-oxo-6-deoxy-D-glucose + H2O (R06513, EC 4.2.1.46). Catalysed by dTDP-glucose 4,6-dehydratase: rfbB (BMB171_C1074), BMB171_C4862.
3. dTDP-4-oxo-6-deoxy-D-glucose <=> dTDP-4-dehydro-beta-L-rhamnose (R06514, EC 5.1.3.13). Catalysed by dTDP-4-dehydrorhamnose 3,5-epimerase: rfbC (BMB171_C1073), BMB171_C4864.
4. dTDP-4-dehydro-beta-L-rhamnose => dTDP-L-rhamnose. dTDP-L-rhamnose + NADP+ <=> dTDP-4-dehydro-beta-L-rhamnose + NADPH + H+ (R02777, EC 1.1.1.133). Catalysed by dTDP-4-dehydrorhamnose reductase: rfbD (BMB171_C1075), BMB171_C4863.

Further reactions:
D-Glucose 1-phosphate <=> D-Glucose 6-phosphate (R08639, EC 5.4.2.2). Catalysed by phosphoglucomutase: BMB171_C4534.
1D-myo-Inositol 3-phosphate => myo-Inositol. 1D-myo-Inositol 3-phosphate + H2O <=> myo-Inositol + Orthophosphate (R01187, EC 3.1.3.25). Catalysed by myo-inositol-1(or 4)-monophosphatase: BMB171_C3623.
D-Glucose => D-Glucose 6-phosphate. ATP + D-Glucose <=> ADP + D-Glucose 6-phosphate (R00299, EC 2.7.1.2). Catalysed by glucokinase: glcK (BMB171_C3931).

Compounds on the reference map, across all species:
D-Glucose; D-Glucose 6-phosphate; D-Glucose 1-phosphate; myo-Inositol; Streptomycin; dTDP-4-dehydro-beta-L-rhamnose; 2,4,6/3,5-Pentahydroxycyclohexanone; dTDP-glucose; Streptidine 6-phosphate; Streptomycin 6-phosphate; 1-Amino-1-deoxy-scyllo-inositol; Dihydrostreptomycin 6-phosphate; 1-Amino-1-deoxy-scyllo-inositol 4-phosphate; 1-Guanidino-1-deoxy-scyllo-inositol 4-phosphate; 1D-1-Guanidino-3-amino-1,3-dideoxy-scyllo-inositol; dTDP-L-rhamnose; dTDP-L-dihydrostreptose; 1D-myo-Inositol 3-phosphate; 1-Guanidino-1-deoxy-scyllo-inositol; 1D-1-Guanidino-1-deoxy-3-dehydro-scyllo-inositol; O-(1->4)-alpha-L-Dihydrostreptosyl-streptidine 6-phosphate; NDP-N-methyl-L-glucosamine; N1-Amidinostreptamine 6-phosphate; dTDP-4-oxo-6-deoxy-D-glucose

Modules complete in this genome:
dTDP-L-Rha biosynthesis, Glc-1P => dTDP-L-Rha (M00793)

Related pathways:
Polyketide sugar unit biosynthesis
